A KEGG organism pathway
Organism: Myroides sp. A21 (Prokaryotes > Bacteria > Bacteroidota > Myroides)
Derived from the reference map by orthology, which does not show that the pathway is active here.

Reaction sequence 1:
1. Pyruvate => (S)-2-Acetolactate. (S)-2-Acetolactate + CO2 <=> 2 Pyruvate (R00226, EC 2.2.1.6). Catalysed by acetolactate synthase I/II/III large subunit: ilvB (MYRA21_3574); acetolactate synthase I/III small subunit: ilvH (MYRA21_3573).
2. (S)-2-Acetolactate <=> 3-Hydroxy-3-methyl-2-oxobutanoic acid (R05071, EC 1.1.1.86). Catalysed by ketol-acid reductoisomerase: ilvC (MYRA21_3572).
3. 3-Hydroxy-3-methyl-2-oxobutanoic acid => (R)-2,3-Dihydroxy-3-methylbutanoate. (R)-2,3-Dihydroxy-3-methylbutanoate + NADP+ <=> 3-Hydroxy-3-methyl-2-oxobutanoic acid + NADPH + H+ (R04440, EC 1.1.1.86). Catalysed by ketol-acid reductoisomerase: ilvC.
  Alternative to steps 2-3: (S)-2-Acetolactate => (R)-2,3-Dihydroxy-3-methylbutanoate. (R)-2,3-Dihydroxy-3-methylbutanoate + NADP+ <=> (S)-2-Acetolactate + NADPH + H+ (R04439, EC 1.1.1.86). Catalysed by ketol-acid reductoisomerase: ilvC.
4. (R)-2,3-Dihydroxy-3-methylbutanoate => 3-Methyl-2-oxobutanoic acid. (R)-2,3-Dihydroxy-3-methylbutanoate <=> 3-Methyl-2-oxobutanoic acid + H2O (R04441, EC 4.2.1.9). Catalysed by dihydroxy-acid dehydratase: ilvD (MYRA21_3575).
5. 3-Methyl-2-oxobutanoic acid <=> L-Valine. L-Valine + 2-Oxoglutarate <=> 3-Methyl-2-oxobutanoic acid + L-Glutamate (R01214, EC 2.6.1.42). Catalysed by branched-chain amino acid aminotransferase: pabC (MYRA21_2056), ilvK (MYRA21_3711).
6. New starting compound: 2-Oxobutanoate => (S)-2-Aceto-2-hydroxybutanoate. Pyruvate + 2-Oxobutanoate <=> (S)-2-Aceto-2-hydroxybutanoate + CO2 (R08648, EC 2.2.1.6). Catalysed by acetolactate synthase I/II/III large subunit: ilvB; acetolactate synthase I/III small subunit: ilvH.
7. (S)-2-Aceto-2-hydroxybutanoate <=> (R)-3-Hydroxy-3-methyl-2-oxopentanoate (R05069, EC 1.1.1.86). Catalysed by ketol-acid reductoisomerase: ilvC.
8. (R)-3-Hydroxy-3-methyl-2-oxopentanoate => (R)-2,3-Dihydroxy-3-methylpentanoate. (R)-2,3-Dihydroxy-3-methylpentanoate + NADP+ <=> (R)-3-Hydroxy-3-methyl-2-oxopentanoate + NADPH + H+ (R05068, EC 1.1.1.86). Catalysed by ketol-acid reductoisomerase: ilvC.
9. (R)-2,3-Dihydroxy-3-methylpentanoate => (S)-3-Methyl-2-oxopentanoic acid. (R)-2,3-Dihydroxy-3-methylpentanoate <=> (S)-3-Methyl-2-oxopentanoic acid + H2O (R05070, EC 4.2.1.9). Catalysed by dihydroxy-acid dehydratase: ilvD.
10. (S)-3-Methyl-2-oxopentanoic acid <=> L-Isoleucine. L-Isoleucine + 2-Oxoglutarate <=> (S)-3-Methyl-2-oxopentanoic acid + L-Glutamate (R02199, EC 2.6.1.42). Catalysed by branched-chain amino acid aminotransferase: pabC, ilvK.

Reaction sequence 2:
1. 5-Phospho-alpha-D-ribose 1-diphosphate => 1-(5-Phospho-D-ribosyl)-ATP. 1-(5-Phospho-D-ribosyl)-ATP + Diphosphate <=> ATP + 5-Phospho-alpha-D-ribose 1-diphosphate (R01071, EC 2.4.2.17). Catalysed by ATP phosphoribosyltransferase: hisG (MYRA21_3745).
2. 1-(5-Phospho-D-ribosyl)-ATP => Phosphoribosyl-AMP. 1-(5-Phospho-D-ribosyl)-ATP + H2O <=> Phosphoribosyl-AMP + Diphosphate (R04035, EC 3.6.1.31). Catalysed by phosphoribosyl-AMP cyclohydrolase / phosphoribosyl-ATP pyrophosphohydrolase: hisE (MYRA21_3738).
3. Phosphoribosyl-AMP => 5-(5-Phospho-D-ribosylaminoformimino)-1-(5-phosphoribosyl)-imidazole-4-carboxamide. Phosphoribosyl-AMP + H2O <=> 5-(5-Phospho-D-ribosylaminoformimino)-1-(5-phosphoribosyl)-imidazole-4-carboxamide (R04037, EC 3.5.4.19). Catalysed by phosphoribosyl-AMP cyclohydrolase / phosphoribosyl-ATP pyrophosphohydrolase: hisE.
4. 5-(5-Phospho-D-ribosylaminoformimino)-1-(5-phosphoribosyl)-imidazole-4-carboxamide <=> N-(5'-Phospho-D-1'-ribulosylformimino)-5-amino-1-(5''-phospho-D-ribosyl)-4-imidazolecarboxamide (R04640, EC 5.3.1.16). Catalysed by phosphoribosylformimino-5-aminoimidazole carboxamide ribotide isomerase: hisA (MYRA21_3740).
5. N-(5'-Phospho-D-1'-ribulosylformimino)-5-amino-1-(5''-phospho-D-ribosyl)-4-imidazolecarboxamide => D-erythro-1-(Imidazol-4-yl)glycerol 3-phosphate. N-(5'-Phospho-D-1'-ribulosylformimino)-5-amino-1-(5''-phospho-D-ribosyl)-4-imidazolecarboxamide + L-Glutamine <=> D-erythro-1-(Imidazol-4-yl)glycerol 3-phosphate + 1-(5'-Phosphoribosyl)-5-amino-4-imidazolecarboxamide + L-Glutamate (R04558, EC 4.3.2.10). Catalysed by imidazole glycerol-phosphate synthase subunit HisF: hisF (MYRA21_3739); imidazole glycerol-phosphate synthase subunit HisH: hisH (MYRA21_3741).
6. D-erythro-1-(Imidazol-4-yl)glycerol 3-phosphate => 3-(Imidazol-4-yl)-2-oxopropyl phosphate. D-erythro-1-(Imidazol-4-yl)glycerol 3-phosphate <=> 3-(Imidazol-4-yl)-2-oxopropyl phosphate + H2O (R03457, EC 4.2.1.19). Catalysed by imidazoleglycerol-phosphate dehydratase / histidinol-phosphatase: hisB (MYRA21_3742).
7. 3-(Imidazol-4-yl)-2-oxopropyl phosphate => L-Histidinol phosphate. L-Histidinol phosphate + 2-Oxoglutarate <=> 3-(Imidazol-4-yl)-2-oxopropyl phosphate + L-Glutamate (R03243, EC 2.6.1.9). Catalysed by histidinol-phosphate aminotransferase: MYRA21_0966, hisC (MYRA21_3743).
8. L-Histidinol phosphate => L-Histidinol. L-Histidinol phosphate + H2O <=> L-Histidinol + Orthophosphate (R03013, EC 3.1.3.15). Catalysed by imidazoleglycerol-phosphate dehydratase / histidinol-phosphatase: hisB.
9. L-Histidinol => L-Histidinal. L-Histidinol + NAD+ <=> L-Histidinal + NADH + H+ (R03012, EC 1.1.1.23). Catalysed by histidinol dehydrogenase: hisD (MYRA21_3744).
10. L-Histidinal => L-Histidine. L-Histidinal + H2O + NAD+ <=> L-Histidine + NADH + H+ (R01163, EC 1.1.1.23). Catalysed by histidinol dehydrogenase: hisD.

Reaction sequence 3:
1. L-Aspartate => 4-Phospho-L-aspartate. ATP + L-Aspartate <=> ADP + 4-Phospho-L-aspartate (R00480, EC 2.7.2.4). Catalysed by aspartate kinase: lysC (MYRA21_1360), MYRA21_1960; bifunctional aspartokinase / homoserine dehydrogenase 1: thrA (MYRA21_1476), thrA (MYRA21_2670).
2. 4-Phospho-L-aspartate => L-Aspartate 4-semialdehyde. L-Aspartate 4-semialdehyde + Orthophosphate + NADP+ <=> 4-Phospho-L-aspartate + NADPH + H+ (R02291, EC 1.2.1.11). Catalysed by aspartate-semialdehyde dehydrogenase: asd (MYRA21_1435).
3. L-Aspartate 4-semialdehyde => (2S,4S)-4-Hydroxy-2,3,4,5-tetrahydrodipicolinate. L-Aspartate 4-semialdehyde + Pyruvate <=> (2S,4S)-4-Hydroxy-2,3,4,5-tetrahydrodipicolinate + H2O (R10147, EC 4.3.3.7). Catalysed by 4-hydroxy-tetrahydrodipicolinate synthase: dapA (MYRA21_0412).
4. (2S,4S)-4-Hydroxy-2,3,4,5-tetrahydrodipicolinate => 2,3,4,5-Tetrahydrodipicolinate. 2,3,4,5-Tetrahydrodipicolinate + NAD+ + H2O <=> (2S,4S)-4-Hydroxy-2,3,4,5-tetrahydrodipicolinate + NADH + H+ (R04198, EC 1.17.1.8). Catalysed by 4-hydroxy-tetrahydrodipicolinate reductase: dapB (MYRA21_2010). Alternatively: 2,3,4,5-Tetrahydrodipicolinate + NADP+ + H2O <=> (2S,4S)-4-Hydroxy-2,3,4,5-tetrahydrodipicolinate + NADPH + H+ (R04199, EC 1.17.1.8). Catalysed by 4-hydroxy-tetrahydrodipicolinate reductase: dapB.
5. 2,3,4,5-Tetrahydrodipicolinate => L-2-Amino-6-oxoheptanedioate. L-2-Amino-6-oxoheptanedioate <=> 2,3,4,5-Tetrahydrodipicolinate + H2O (R04336). Non-enzymatic.
6. L-2-Amino-6-oxoheptanedioate => meso-2,6-Diaminoheptanedioate. meso-2,6-Diaminoheptanedioate + NADP+ + H2O <=> L-2-Amino-6-oxoheptanedioate + Ammonia + NADPH + H+ (R02755, EC 1.4.1.16). Catalysed by diaminopimelate dehydrogenase: ddh (MYRA21_2854).
7. meso-2,6-Diaminoheptanedioate => L-Lysine. meso-2,6-Diaminoheptanedioate <=> L-Lysine + CO2 (R00451, EC 4.1.1.20). Catalysed by diaminopimelate decarboxylase: MYRA21_1961.

Reaction sequence 4:
1. Glycerone phosphate <=> D-Glyceraldehyde 3-phosphate. D-Glyceraldehyde 3-phosphate <=> Glycerone phosphate (R01015, EC 5.3.1.1). Catalysed by triosephosphate isomerase (TIM): tpi (MYRA21_3778).
2. D-Glyceraldehyde 3-phosphate <=> 3-Phospho-D-glyceroyl phosphate. D-Glyceraldehyde 3-phosphate + Orthophosphate + NAD+ <=> 3-Phospho-D-glyceroyl phosphate + NADH + H+ (R01061, EC 1.2.1.12). Catalysed by glyceraldehyde 3-phosphate dehydrogenase (phosphorylating): gap (MYRA21_2116), gap (MYRA21_2281), gapA (MYRA21_2569).
3. 3-Phospho-D-glyceroyl phosphate <=> 3-Phospho-D-glycerate. ATP + 3-Phospho-D-glycerate <=> ADP + 3-Phospho-D-glyceroyl phosphate (R01512, EC 2.7.2.3). Catalysed by phosphoglycerate kinase: pgk (MYRA21_1194).
4. 3-Phospho-D-glycerate <=> 2-Phospho-D-glycerate. 2-Phospho-D-glycerate <=> 3-Phospho-D-glycerate (R01518, EC 5.4.2.12). Catalysed by 2,3-bisphosphoglycerate-independent phosphoglycerate mutase: gpmI (MYRA21_1607).
5. 2-Phospho-D-glycerate <=> Phosphoenolpyruvate. 2-Phospho-D-glycerate <=> Phosphoenolpyruvate + H2O (R00658, EC 4.2.1.11). Catalysed by enolase 1/2/3: eno (MYRA21_0573).
6. Phosphoenolpyruvate => Pyruvate. ATP + Pyruvate <=> ADP + Phosphoenolpyruvate (R00200, EC 2.7.1.40). Catalysed by pyruvate kinase: pyk (MYRA21_0990).

Reaction sequence 5:
1. L-Aspartate => 4-Phospho-L-aspartate. Reaction R00480 (lysC, MYRA21_1960, thrA), as in step 1 of reaction sequence 3.
2. 4-Phospho-L-aspartate => L-Aspartate 4-semialdehyde. Reaction R02291 (asd), as in step 2 of reaction sequence 3.
3. L-Aspartate 4-semialdehyde => L-Homoserine. L-Homoserine + NAD+ <=> L-Aspartate 4-semialdehyde + NADH + H+ (R01773, EC 1.1.1.3). Catalysed by bifunctional aspartokinase / homoserine dehydrogenase 1: thrA. Alternatively: L-Homoserine + NADP+ <=> L-Aspartate 4-semialdehyde + NADPH + H+ (R01775, EC 1.1.1.3). Catalysed by bifunctional aspartokinase / homoserine dehydrogenase 1: thrA.
4. L-Homoserine => O-Phospho-L-homoserine. ATP + L-Homoserine <=> ADP + O-Phospho-L-homoserine (R01771, EC 2.7.1.39). Catalysed by homoserine kinase: thrB (MYRA21_2671).
5. O-Phospho-L-homoserine => L-Threonine. O-Phospho-L-homoserine + H2O <=> L-Threonine + Orthophosphate (R01466, EC 4.2.3.1). Catalysed by threonine synthase: thrC (MYRA21_2672).

Reaction sequence 6:
1. D-Fructose 6-phosphate + D-Glyceraldehyde 3-phosphate <=> D-Erythrose 4-phosphate + D-Xylulose 5-phosphate (R01067, EC 2.2.1.1). Catalysed by transketolase: MYRA21_0322, tktA (MYRA21_0323).
2. D-Erythrose 4-phosphate + D-Fructose 6-phosphate <=> Sedoheptulose 7-phosphate + D-Glyceraldehyde 3-phosphate. Sedoheptulose 7-phosphate + D-Glyceraldehyde 3-phosphate <=> D-Erythrose 4-phosphate + D-Fructose 6-phosphate (R08575, EC 2.2.1.2). Catalysed by transaldolase: talC (MYRA21_2886).
3. Sedoheptulose 7-phosphate + D-Glyceraldehyde 3-phosphate <=> D-Ribose 5-phosphate + D-Xylulose 5-phosphate (R01641, EC 2.2.1.1). Catalysed by transketolase: MYRA21_0322, tktA.
4. D-Xylulose 5-phosphate <=> D-Ribulose 5-phosphate. D-Ribulose 5-phosphate <=> D-Xylulose 5-phosphate (R01529, EC 5.1.3.1). Catalysed by ribulose-phosphate 3-epimerase: rpe (MYRA21_0764).
5. D-Ribulose 5-phosphate <=> D-Ribose 5-phosphate. D-Ribose 5-phosphate <=> D-Ribulose 5-phosphate (R01056, EC 5.3.1.6). Catalysed by ribose 5-phosphate isomerase B: rpiB (MYRA21_1139).

Reaction sequence 7:
1. Oxaloacetate + Acetyl-CoA => Citrate. Citrate + CoA <=> Acetyl-CoA + H2O + Oxaloacetate (R00351, EC 2.3.3.1). Catalysed by citrate synthase: gltA (MYRA21_0572).
2. Citrate => Isocitrate. Citrate <=> cis-Aconitate + H2O (R01325, EC 4.2.1.3). Catalysed by aconitate hydratase 2 / 2-methylisocitrate dehydratase: acnB (MYRA21_2275); aconitate hydratase A / 2-methylisocitrate dehydratase: acn (MYRA21_2277), citB (MYRA21_2767). Then: Isocitrate <=> cis-Aconitate + H2O (R01900, EC 4.2.1.3). Catalysed by aconitate hydratase 2 / 2-methylisocitrate dehydratase: acnB; aconitate hydratase A / 2-methylisocitrate dehydratase: acn, citB. Alternatively: Citrate <=> Isocitrate (R01324, EC 4.2.1.3). Catalysed by aconitate hydratase 2 / 2-methylisocitrate dehydratase: acnB; aconitate hydratase A / 2-methylisocitrate dehydratase: acn, citB.
3. Isocitrate => 2-Oxoglutarate. Isocitrate + NADP+ <=> Oxalosuccinate + NADPH + H+ (R01899, EC 1.1.1.42). Catalysed by isocitrate dehydrogenase: icd (MYRA21_0401). Then: Oxalosuccinate <=> 2-Oxoglutarate + CO2 (R00268, EC 1.1.1.42). Catalysed by isocitrate dehydrogenase: icd. Alternatively: Isocitrate + NADP+ <=> 2-Oxoglutarate + CO2 + NADPH + H+ (R00267, EC 1.1.1.42). Catalysed by isocitrate dehydrogenase: icd.

Reaction sequence 8:
1. L-Serine => O-Acetyl-L-serine. L-Serine + Acetyl-CoA <=> O-Acetyl-L-serine + CoA (R00586, EC 2.3.1.30). Catalysed by serine O-acetyltransferase: cysE (MYRA21_3026), cysE (MYRA21_3690).
2. O-Acetyl-L-serine + Hydrogen sulfide => L-Cysteine. O-Acetyl-L-serine + Hydrogen sulfide <=> L-Cysteine + Acetate (R00897, EC 2.5.1.47). Catalysed by cysteine synthase: cysK (MYRA21_3025), cysK (MYRA21_3691).

Reaction sequence 9 (genes listed for only part of it):
1. L-Aspartate => 4-Phospho-L-aspartate. Reaction R00480 (lysC, MYRA21_1960, thrA), as in step 1 of reaction sequence 3.
2. 4-Phospho-L-aspartate => L-Aspartate 4-semialdehyde. Reaction R02291 (asd), as in step 2 of reaction sequence 3.
3. L-Aspartate 4-semialdehyde => (2S,4S)-4-Hydroxy-2,3,4,5-tetrahydrodipicolinate. Reaction R10147 (dapA), as in step 3 of reaction sequence 3.
4. (2S,4S)-4-Hydroxy-2,3,4,5-tetrahydrodipicolinate => 2,3,4,5-Tetrahydrodipicolinate. Reaction R04198 (dapB), as in step 4 of reaction sequence 3. Alternatively: Reaction R04199 (dapB), as in step 4 of reaction sequence 3.
5. 2,3,4,5-Tetrahydrodipicolinate => N-Succinyl-2-L-amino-6-oxoheptanedioate. Succinyl-CoA + 2,3,4,5-Tetrahydrodipicolinate + H2O <=> CoA + N-Succinyl-2-L-amino-6-oxoheptanedioate (R04365, EC 2.3.1.117). Catalysed by 2,3,4,5-tetrahydropyridine-2,6-dicarboxylate N-succinyltransferase: dapD (MYRA21_0182).
6. N-Succinyl-2-L-amino-6-oxoheptanedioate => N-Succinyl-LL-2,6-diaminoheptanedioate. N-Succinyl-LL-2,6-diaminoheptanedioate + 2-Oxoglutarate <=> N-Succinyl-2-L-amino-6-oxoheptanedioate + L-Glutamate (R04475, EC 2.6.1.17). Catalysed by acetylornithine/N-succinyldiaminopimelate aminotransferase: argD (MYRA21_1099), MYRA21_2383.
7. N-Succinyl-LL-2,6-diaminoheptanedioate => LL-2,6-Diaminoheptanedioate. Reaction R02734. No gene is listed for this step.
8. LL-2,6-Diaminoheptanedioate <=> meso-2,6-Diaminoheptanedioate (R02735, EC 5.1.1.7). Catalysed by diaminopimelate epimerase: dapF (MYRA21_2283).
9. meso-2,6-Diaminoheptanedioate => L-Lysine. Reaction R00451 (MYRA21_1961), as in step 7 of reaction sequence 3.

Reaction sequence 10 (genes listed for only part of it):
1. L-Aspartate => 4-Phospho-L-aspartate. Reaction R00480 (lysC, MYRA21_1960, thrA), as in step 1 of reaction sequence 3.
2. 4-Phospho-L-aspartate => L-Aspartate 4-semialdehyde. Reaction R02291 (asd), as in step 2 of reaction sequence 3.
3. L-Aspartate 4-semialdehyde => L-Homoserine. Reaction R01773 (thrA), as in step 3 of reaction sequence 5. Alternatively: Reaction R01775 (thrA), as in step 3 of reaction sequence 5.
4. L-Homoserine => O-Succinyl-L-homoserine. Reaction R01777. No gene is listed for this step.
5. O-Succinyl-L-homoserine => L-Cystathionine. Reaction R03260. No gene is listed for this step.
6. From the product of step 3: L-Homoserine => O-Phospho-L-homoserine. Reaction R01771 (thrB), as in step 4 of reaction sequence 5.
7. O-Phospho-L-homoserine => L-Cystathionine. Reaction R13363. No gene is listed for this step.
8. L-Cystathionine => L-Homocysteine. Reaction R01286. No gene is listed for this step.
9. L-Homocysteine => L-Methionine. 5-Methyltetrahydrofolate + L-Homocysteine <=> Tetrahydrofolate + L-Methionine (R00946, EC 2.1.1.13). Catalysed by 5-methyltetrahydrofolate--homocysteine methyltransferase: metH (MYRA21_1474). Alternatively: 5-Methyltetrahydropteroyltri-L-glutamate + L-Homocysteine <=> Tetrahydropteroyltri-L-glutamate + L-Methionine (R04405, EC 2.1.1.14). Catalysed by 5-methyltetrahydropteroyltriglutamate--homocysteine methyltransferase: metE (MYRA21_0174).

Reaction sequence 11:
1. Chorismate => Anthranilate. Chorismate + Ammonia <=> Anthranilate + Pyruvate + H2O (R00985, EC 4.1.3.27). Catalysed by anthranilate synthase component II: trpG (MYRA21_1376). Alternatively: Chorismate + L-Glutamine <=> Anthranilate + Pyruvate + L-Glutamate (R00986, EC 4.1.3.27). Catalysed by anthranilate synthase component II: trpG.
2. Anthranilate => N-(5-Phospho-D-ribosyl)anthranilate. N-(5-Phospho-D-ribosyl)anthranilate + Diphosphate <=> Anthranilate + 5-Phospho-alpha-D-ribose 1-diphosphate (R01073, EC 2.4.2.18). Catalysed by anthranilate phosphoribosyltransferase: trpD (MYRA21_1375).
3. N-(5-Phospho-D-ribosyl)anthranilate <=> 1-(2-Carboxyphenylamino)-1-deoxy-D-ribulose 5-phosphate (R03509, EC 5.3.1.24). Catalysed by phosphoribosylanthranilate isomerase: trpF (MYRA21_1373).
4. 1-(2-Carboxyphenylamino)-1-deoxy-D-ribulose 5-phosphate => Indoleglycerol phosphate. 1-(2-Carboxyphenylamino)-1-deoxy-D-ribulose 5-phosphate <=> Indoleglycerol phosphate + CO2 + H2O (R03508, EC 4.1.1.48). Catalysed by indole-3-glycerol phosphate synthase: trpC (MYRA21_1374).
5. Indoleglycerol phosphate => L-Tryptophan. L-Serine + Indoleglycerol phosphate <=> L-Tryptophan + D-Glyceraldehyde 3-phosphate + H2O (R02722, EC 4.2.1.20). Catalysed by tryptophan synthase alpha chain: trpA (MYRA21_1371); tryptophan synthase beta chain: MYRA21_0258, trpB (MYRA21_1372).

Reaction sequence 12 (genes listed for only part of it):
1. L-Glutamate => N-Acetyl-L-glutamate. Reaction R00259. No gene is listed for this step.
2. N-Acetyl-L-glutamate => N-Acetyl-L-glutamate 5-phosphate. ATP + N-Acetyl-L-glutamate <=> ADP + N-Acetyl-L-glutamate 5-phosphate (R02649, EC 2.7.2.8). Catalysed by acetylglutamate kinase: argB (MYRA21_1097).
3. N-Acetyl-L-glutamate 5-phosphate => N-Acetyl-L-glutamate 5-semialdehyde. N-Acetyl-L-glutamate 5-semialdehyde + Orthophosphate + NADP+ <=> N-Acetyl-L-glutamate 5-phosphate + NADPH + H+ (R03443, EC 1.2.1.38). Catalysed by N-acetyl-gamma-glutamyl-phosphate reductase: argC (MYRA21_1100).
4. N-Acetyl-L-glutamate 5-semialdehyde => N-Acetylornithine. N-Acetylornithine + 2-Oxoglutarate <=> N-Acetyl-L-glutamate 5-semialdehyde + L-Glutamate (R02283, EC 2.6.1.11). Catalysed by acetylornithine/N-succinyldiaminopimelate aminotransferase: argD, MYRA21_2383.
5. N-Acetylornithine + Carbamoyl phosphate => N-Acetyl-L-citrulline. Reaction R07245. No gene is listed for this step.
6. N-Acetyl-L-citrulline => L-Citrulline. N-Acetyl-L-citrulline + H2O <=> Acetate + L-Citrulline (R09107, EC 3.5.1.16). Catalysed by acetylornithine deacetylase: dapE (MYRA21_1096).
7. L-Citrulline + L-Aspartate => N-(L-Arginino)succinate. ATP + L-Citrulline + L-Aspartate <=> AMP + Diphosphate + N-(L-Arginino)succinate (R01954, EC 6.3.4.5). Catalysed by argininosuccinate synthase: argG (MYRA21_1101).
8. N-(L-Arginino)succinate => L-Arginine + Fumarate. N-(L-Arginino)succinate <=> Fumarate + L-Arginine (R01086, EC 4.3.2.1). Catalysed by argininosuccinate lyase: argH (MYRA21_1095).

Reaction sequence 13 (genes listed for only part of it):
1. Phosphoenolpyruvate + D-Erythrose 4-phosphate => 2-Dehydro-3-deoxy-D-arabino-heptonate 7-phosphate. Reaction R01826. No gene is listed for this step.
2. 2-Dehydro-3-deoxy-D-arabino-heptonate 7-phosphate => 3-Dehydroquinate. 2-Dehydro-3-deoxy-D-arabino-heptonate 7-phosphate <=> 3-Dehydroquinate + Orthophosphate (R03083, EC 4.2.3.4). Catalysed by 3-dehydroquinate synthase: aroB (MYRA21_2996).
3. 3-Dehydroquinate => 3-Dehydroshikimate. 3-Dehydroquinate <=> 3-Dehydroshikimate + H2O (R03084, EC 4.2.1.10). Catalysed by 3-dehydroquinate dehydratase II: aroQ (MYRA21_2067).
4. 3-Dehydroshikimate => Shikimate. Reaction R02413. No gene is listed for this step.
5. Shikimate => Shikimate 3-phosphate. ATP + Shikimate <=> ADP + Shikimate 3-phosphate (R02412, EC 2.7.1.71). Catalysed by shikimate kinase: aroK (MYRA21_0317).
6. Shikimate 3-phosphate => 5-O-(1-Carboxyvinyl)-3-phosphoshikimate. Phosphoenolpyruvate + Shikimate 3-phosphate <=> Orthophosphate + 5-O-(1-Carboxyvinyl)-3-phosphoshikimate (R03460, EC 2.5.1.19). Catalysed by 3-phosphoshikimate 1-carboxyvinyltransferase: aroA (MYRA21_1880).
7. 5-O-(1-Carboxyvinyl)-3-phosphoshikimate => Chorismate. 5-O-(1-Carboxyvinyl)-3-phosphoshikimate <=> Chorismate + Orthophosphate (R01714, EC 4.2.3.5). Catalysed by chorismate synthase: aroC (MYRA21_2819).

Reaction sequence 14:
1. Chorismate <=> Prephenate (R01715, EC 5.4.99.5). Catalysed by chorismate mutase: aroF (MYRA21_1865).
2. Prephenate => Phenylpyruvate. Prephenate <=> Phenylpyruvate + H2O + CO2 (R01373, EC 4.2.1.51). Catalysed by prephenate dehydratase: pheA (MYRA21_3536).
3. Phenylpyruvate => L-Phenylalanine. L-Phenylalanine + 2-Oxoglutarate <=> Phenylpyruvate + L-Glutamate (R00694, EC 2.6.1.1, 2.6.1.9). Catalysed by aspartate aminotransferase: MYRA21_1605, aspC (MYRA21_3729); histidinol-phosphate aminotransferase: MYRA21_0966, hisC.

Reaction sequence 15:
1. Chorismate => Prephenate. Reaction R01715 (aroF), as in step 1 of reaction sequence 14.
2. Prephenate => 3-(4-Hydroxyphenyl)pyruvate. Prephenate + NAD+ <=> 3-(4-Hydroxyphenyl)pyruvate + CO2 + NADH + H+ (R01728, EC 1.3.1.12). Catalysed by prephenate dehydrogenase: MYRA21_1438.
3. 3-(4-Hydroxyphenyl)pyruvate => L-Tyrosine. L-Tyrosine + 2-Oxoglutarate <=> 3-(4-Hydroxyphenyl)pyruvate + L-Glutamate (R00734, EC 2.6.1.1, 2.6.1.9). Catalysed by aspartate aminotransferase: MYRA21_1605, aspC; histidinol-phosphate aminotransferase: MYRA21_0966, hisC.

Reaction sequence 16 (genes listed for only part of it):
1. Pyruvate => (R)-2-Methylmalate. Reaction R07399. No gene is listed for this step.
2. (R)-2-Methylmalate => 2-Methylmaleate. (R)-2-Methylmalate <=> 2-Methylmaleate + H2O (R03896, EC 4.2.1.35). Catalysed by 3-isopropylmalate/(R)-2-methylmalate dehydratase large subunit: leuC (MYRA21_2141); 3-isopropylmalate/(R)-2-methylmalate dehydratase small subunit: leuD (MYRA21_2140).
3. 2-Methylmaleate => D-erythro-3-Methylmalate. 2-Methylmaleate + H2O <=> D-erythro-3-Methylmalate (R03898, EC 4.2.1.35). Catalysed by 3-isopropylmalate/(R)-2-methylmalate dehydratase large subunit: leuC; 3-isopropylmalate/(R)-2-methylmalate dehydratase small subunit: leuD.
4. D-erythro-3-Methylmalate => 2-Oxobutanoate. 2-Oxobutanoate + CO2 + NADH + H+ <=> D-erythro-3-Methylmalate + NAD+ (R00994, EC 1.1.1.85). Catalysed by 3-isopropylmalate dehydrogenase: leuB (MYRA21_2139).

Reaction sequence 17 (genes listed for only part of it):
1. L-Methionine => S-Adenosyl-L-methionine. Orthophosphate + Diphosphate + S-Adenosyl-L-methionine <=> ATP + L-Methionine + H2O (R00177, EC 2.5.1.6). Catalysed by S-adenosylmethionine synthetase: metK (MYRA21_2371).
2. S-Adenosyl-L-methionine => S-Adenosyl-L-homocysteine. Reaction R10404. No gene is listed for this step.
3. S-Adenosyl-L-homocysteine => S-Ribosyl-L-homocysteine. S-Adenosyl-L-homocysteine + H2O <=> S-Ribosyl-L-homocysteine + Adenine (R00194, EC 3.2.2.9). Catalysed by adenosylhomocysteine nucleosidase: mtnN (MYRA21_1265).
4. S-Ribosyl-L-homocysteine => L-Homocysteine. Reaction R01291. No gene is listed for this step.
5. L-Homocysteine => L-Cystathionine. Reaction R10305. No gene is listed for this step.
6. L-Cystathionine => L-Cysteine. L-Cystathionine + H2O <=> L-Cysteine + Ammonia + 2-Oxobutanoate (R01001, EC 4.4.1.1). Catalysed by cystathionine gamma-lyase / homocysteine desulfhydrase: mccB (MYRA21_1478).

Reaction sequence 18 (genes listed for only part of it):
1. 3-Phospho-D-glycerate <=> 3-Phosphonooxypyruvate. 3-Phospho-D-glycerate + NAD+ <=> 3-Phosphonooxypyruvate + NADH + H+ (R01513, EC 1.1.1.95). Catalysed by D-3-phosphoglycerate dehydrogenase / 2-oxoglutarate reductase: MYRA21_1065, serA (MYRA21_2152).
2. 3-Phosphonooxypyruvate <=> O-Phospho-L-serine. O-Phospho-L-serine + 2-Oxoglutarate <=> 3-Phosphonooxypyruvate + L-Glutamate (R04173, EC 2.6.1.52). Catalysed by phosphoserine aminotransferase: serC (MYRA21_2151).
3. O-Phospho-L-serine => L-Serine. Reaction R00582. No gene is listed for this step.

Reaction sequence 19 (genes listed for only part of it):
1. D-Ribulose 5-phosphate + Formaldehyde <=> D-arabino-Hex-3-ulose 6-phosphate. Reaction R05338. No gene is listed for this step.
2. D-arabino-Hex-3-ulose 6-phosphate <=> D-Fructose 6-phosphate. Reaction R05339. No gene is listed for this step.
3. D-Fructose 6-phosphate <=> D-Fructose 1,6-bisphosphate. ATP + D-Fructose 6-phosphate <=> ADP + D-Fructose 1,6-bisphosphate (R00756, EC 2.7.1.11). Catalysed by 6-phosphofructokinase 1: pfkA (MYRA21_2568).
4. D-Fructose 1,6-bisphosphate <=> D-Glyceraldehyde 3-phosphate. D-Fructose 1,6-bisphosphate <=> Glycerone phosphate + D-Glyceraldehyde 3-phosphate (R01068, EC 4.1.2.13). Catalysed by fructose-bisphosphate aldolase, class II: fbaA (MYRA21_1838).

Further reactions:
  L-Threonine => 2-Oxobutanoate. L-Threonine <=> 2-Oxobutanoate + Ammonia (R00996, EC 4.3.1.19). Catalysed by threonine dehydratase: ilvA (MYRA21_3571).
  N-Acetylornithine => L-Ornithine. N-Acetylornithine + H2O <=> Acetate + L-Ornithine (R00669, EC 3.5.1.16). Catalysed by acetylornithine deacetylase: dapE.
  (S)-1-Pyrroline-5-carboxylate => L-Proline. L-Proline + NADP+ <=> (S)-1-Pyrroline-5-carboxylate + NADPH + H+ (R01251, EC 1.5.1.2). Catalysed by pyrroline-5-carboxylate reductase: proC (MYRA21_3114).
  L-Arogenate => L-Phenylalanine. L-Arogenate <=> L-Phenylalanine + H2O + CO2 (R00691, EC 4.2.1.51). Catalysed by prephenate dehydratase: pheA.
  L-Serine + L-Homocysteine => L-Cystathionine. L-Serine + L-Homocysteine <=> L-Cystathionine + H2O (R01290, EC 4.2.1.22). Catalysed by cystathionine beta-synthase: cbs (MYRA21_2090).
  D-Ribose 5-phosphate => 5-Phospho-alpha-D-ribose 1-diphosphate. ATP + D-Ribose 5-phosphate <=> AMP + 5-Phospho-alpha-D-ribose 1-diphosphate (R01049, EC 2.7.6.1). Catalysed by ribose-phosphate pyrophosphokinase: prs (MYRA21_1042).
  3-Methyl-2-oxobutanoic acid => alpha-Isopropylmalate. alpha-Isopropylmalate + CoA <=> Acetyl-CoA + 3-Methyl-2-oxobutanoic acid + H2O (R01213, EC 2.3.3.13). Catalysed by 2-isopropylmalate synthase: leuA (MYRA21_2142).
  alpha-Isopropylmalate => (2R,3S)-3-Isopropylmalate. (2R,3S)-3-Isopropylmalate <=> alpha-Isopropylmalate (R10170, EC 4.2.1.33). Catalysed by 3-isopropylmalate/(R)-2-methylmalate dehydratase large subunit: leuC; 3-isopropylmalate/(R)-2-methylmalate dehydratase small subunit: leuD.
  (2R,3S)-3-Isopropylmalate => 4-Methyl-2-oxopentanoate. (2R,3S)-3-Isopropylmalate + NAD+ <=> 4-Methyl-2-oxopentanoate + CO2 + NADH + H+ (R10052, EC 1.1.1.85). Catalysed by 3-isopropylmalate dehydrogenase: leuB.
  L-Aspartate <=> Oxaloacetate. L-Aspartate + 2-Oxoglutarate <=> Oxaloacetate + L-Glutamate (R00355, EC 2.6.1.1). Catalysed by aspartate aminotransferase: MYRA21_1605, aspC.
  L-Aspartate => L-Asparagine. ATP + L-Aspartate + Ammonia <=> AMP + Diphosphate + L-Asparagine (R00483, EC 6.3.1.1). Catalysed by aspartate--ammonia ligase: asnA (MYRA21_1219).
  L-Aspartate => L-Asparagine. ATP + L-Aspartate + L-Glutamine + H2O <=> AMP + Diphosphate + L-Asparagine + L-Glutamate (R00578, EC 6.3.5.4). Catalysed by asparagine synthase (glutamine-hydrolysing): asnB (MYRA21_1116).
  L-Glutamate => L-Glutamine. ATP + L-Glutamate + Ammonia <=> ADP + Orthophosphate + L-Glutamine (R00253, EC 6.3.1.2). Catalysed by glutamine synthetase: glnA (MYRA21_2871).
  L-Threonine <=> Glycine. L-Threonine <=> Glycine + Acetaldehyde (R00751, EC 4.1.2.48). Catalysed by threonine aldolase: ltaA (MYRA21_0005), ltaE (MYRA21_2962).
  Glycine <=> L-Serine. 5,10-Methylenetetrahydrofolate + Glycine + H2O <=> Tetrahydrofolate + L-Serine (R00945, EC 2.1.2.1). Catalysed by glycine hydroxymethyltransferase: MYRA21_2659, MYRA21_3084.
  L-Serine => Pyruvate. L-Serine <=> Pyruvate + Ammonia (R00220, EC 4.3.1.17, 4.3.1.19). Catalysed by L-serine dehydratase: sdaA (MYRA21_2307); threonine dehydratase: ilvA.
  (S)-1-Pyrroline-5-carboxylate => L-Proline. L-Proline + NAD+ <=> (S)-1-Pyrroline-5-carboxylate + NADH + H+ (R01248, EC 1.5.1.2). Catalysed by pyrroline-5-carboxylate reductase: proC.
  O-Phospho-L-serine => L-Cysteine. O-Phospho-L-serine + Hydrogen sulfide <=> L-Cysteine + Orthophosphate (R07274, EC 2.5.1.47). Catalysed by cysteine synthase: cysK.
  L-Phenylalanine => L-Tyrosine. Tetrahydrobiopterin + L-Phenylalanine + Oxygen <=> Dihydrobiopterin + L-Tyrosine + H2O (R01795, EC 1.14.16.1). Catalysed by phenylalanine-4-hydroxylase: phhA (MYRA21_0731).
  L-Histidinol => L-Histidine. L-Histidinol + 2 NAD+ + H2O <=> L-Histidine + 2 NADH + 2 H+ (R01158, EC 1.1.1.23). Catalysed by histidinol dehydrogenase: hisD.
  L-Leucine <=> 4-Methyl-2-oxopentanoate. L-Leucine + 2-Oxoglutarate <=> 4-Methyl-2-oxopentanoate + L-Glutamate (R01090, EC 2.6.1.42). Catalysed by branched-chain amino acid aminotransferase: pabC, ilvK.

This pathway is Biosynthesis of amino acids - Myroides sp. A21.
KEGG pathway myr01230
Class: Pathway map

Modules complete in this genome:
  Lysine biosynthesis, DAP dehydrogenase pathway, aspartate => lysine (M00526)
  Valine/isoleucine biosynthesis, pyruvate => valine / 2-oxobutanoate => isoleucine (M00019)
  Cysteine biosynthesis, serine => cysteine (M00021)
  Histidine biosynthesis, PRPP => histidine (M00026)
  Citrate cycle, first carbon oxidation, oxaloacetate => 2-oxoglutarate (M00010)
  Glycolysis, core module involving three-carbon compounds (M00002)
  PRPP biosynthesis, ribose-5P => PRPP (M00005)
  Pentose phosphate pathway, non-oxidative phase, fructose-6P => ribose-5P (M00007)
  Threonine biosynthesis, aspartate => homoserine => threonine (M00018)
  Isoleucine biosynthesis, threonine => 2-oxobutanoate => isoleucine (M00570)
  Leucine biosynthesis, 2-oxoisovalerate => 2-oxoisocaproate (M00432)
